568814.3 (emmamglass/PATHGENN): Vitamin B6 metabolism
Organism: Streptococcus suis BM407
12 reactions and 8 genes.
The model file names no subsystems; reactions are grouped by the subsystem or pathway that their identifiers have in BiGG, VMH, KEGG or MetaCyc, so a group may be only a fragment of its pathway.
Gene identifiers with a prefix, such as ssb:SSUBM407_0282, appear to be sequence matches in KEGG and can belong to other species.

1. 2.7.1.35 (Plastidal), EC 2.7.1.-
   Pyridoxol + ATP <=> Pyridoxine phosphate + ADP + H+  (cytosol)
   Genes: ssb:SSUBM407_0282 or ssb:SSUBM407_1470

2. 1.4.3.5 (Plastidal)
   O2 + Pyridoxine phosphate => H2O2 + Pyridoxal phosphate  (cytosol)
   Genes: sst:SSUST3_1745 or ssq:SSUD9_1922

3. Rxnbwi-11.D, EC 2.7.1.35
   Pyridoxal + ATP <=> Pyridoxal phosphate + ADP + H+  (cytosol)
   Genes: ssb:SSUBM407_0282 or ssb:SSUBM407_1470

4. 2.7.1.35 (Plastidal)
   PM + ATP <=> Pyridoxamine phosphate + ADP + H+  (cytosol)
   Genes: ssb:SSUBM407_0282 or ssb:SSUBM407_1470

5. 1.4.3.5 (Plastidal)
   H2O + O2 + Pyridoxamine phosphate => NH3 + Pyridoxal phosphate + H2O2  (cytosol)
   Genes: sst:SSUST3_1745 or ssq:SSUD9_1922

6. PYRIDOXINE-4-DEHYDROGENASE-RXN, EC 1.1.1.65
   NADP + Pyridoxol <=> NADPH + H+ + Pyridoxal  (cytosol)
   Genes: nou:Natoc_0293

7. Pyridoxine:oxygen oxidoreductase (deaminating), EC 1.1.3.12, 1.4.3.5
   O2 + Pyridoxol => H2O2 + Pyridoxal  (cytosol)
   Genes: sst:SSUST3_1745 or ssq:SSUD9_1922

8. Pyridoxamine:oxygen oxidoreductase (deaminating), EC 1.4.3.5
   PM + H2O + O2 => NH3 + H2O2 + Pyridoxal  (cytosol)
   Genes: sst:SSUST3_1745 or ssq:SSUD9_1922

9. O-Phospho-4-hydroxy-L-threonine:2-oxoglutarate aminotransferase, EC 2.6.1.52
   4-(Phosphonooxy)-threonine + 2-Oxoglutarate <=> 2-Oxo-3-hydroxy-4-phosphobutanoate + L-Glutamate  (cytosol)
   Genes: ssb:SSUBM407_1203

10. NAD-dependent threonine 4-phosphate dehydrogenase, EC 1.1.1.262
   NAD + 4-(Phosphonooxy)-threonine <=> 2-Amino-3-oxo-4-phosphonooxybutyrate + NADH + H+  (cytosol)
   Genes: rhj:HZY79_12550

11. rxn05116
   H+ + 2-Amino-3-oxo-4-phosphonooxybutyrate => 3-Amino-2-oxopropyl phosphate + CO2  (cytosol)
   Genes: rhj:HZY79_12550

12. O-Phospho-4-hydroxy-L-threonine phospho-lyase (adding water), EC 4.2.3.1
   H2O + 4-(Phosphonooxy)-threonine => 4-Hydroxy-L-threonine + Phosphate  (cytosol)
   Genes: ssb:SSUBM407_0253